bin35.mdl (vicru93/Community-scale-metabolic-modelling-in-AD): Transport
Organism: an organism or community that the file does not name
42 reactions and 46 genes.
The model file names no subsystems; reactions are grouped by the subsystem or pathway that their identifiers have in BiGG, VMH, KEGG or MetaCyc, so a group may be only a fragment of its pathway.

reaction | equation | compartment | EC | gene rule | PMID
rxn10344_c0: Lead (Pb+2) ABC transporter | H2O [cytosol] + ATP [cytosol] + Pb [cytosol] -> ADP [cytosol] + Phosphate [cytosol] + H+ [cytosol] + Pb [extracellular space] | several | - | bin35_IDBA_re-assembly_contigs.fa_assembly.RAST.CDS.488 and bin35_IDBA_re-assembly_contigs.fa_assembly.RAST.CDS.614 | -
rxn05542_c0: oligopeptide-transporting ATPase | H2O [cytosol] + ATP [cytosol] + L-alanylglycine [extracellular space] -> ADP [cytosol] + Phosphate [cytosol] + H+ [cytosol] + L-alanylglycine [cytosol] | several | 3.6.3.23 | bin35_IDBA_re-assembly_contigs.fa_assembly.RAST.CDS.1469 and bin35_IDBA_re-assembly_contigs.fa_assembly.RAST.CDS.1469_mRNA | -
rxn05545_c0: Dipeptide transport via ABC system (ala-thr) | H2O [cytosol] + ATP [cytosol] + ala-L-Thr-L [extracellular space] -> ADP [cytosol] + Phosphate [cytosol] + H+ [cytosol] + ala-L-Thr-L [cytosol] | several | 3.A.1.5.- | bin35_IDBA_re-assembly_contigs.fa_assembly.RAST.CDS.1469 and bin35_IDBA_re-assembly_contigs.fa_assembly.RAST.CDS.1469_mRNA | -
rxn11268_c0: phosphate ABC transporter permease protein | PPi [cytosol] + H+ [cytosol] -> PPi [extracellular space] + H+ [extracellular space] | several | - | bin35_IDBA_re-assembly_contigs.fa_assembly.RAST.CDS.3274_mRNA and bin35_IDBA_re-assembly_contigs.fa_assembly.RAST.CDS.3274 | -
rxn05541_c0: Dipeptide transport via ABC system (ala-glu) | H2O [cytosol] + ATP [cytosol] + ala-L-glu-L [extracellular space] -> ADP [cytosol] + Phosphate [cytosol] + H+ [cytosol] + ala-L-glu-L [cytosol] | several | 3.A.1.5.- | bin35_IDBA_re-assembly_contigs.fa_assembly.RAST.CDS.1469 and bin35_IDBA_re-assembly_contigs.fa_assembly.RAST.CDS.1469_mRNA | -
rxn05298_c0: Na+/glutamate symport | L-Glutamate [extracellular space] + Na+ [extracellular space] <-> L-Glutamate [cytosol] + Na+ [cytosol] | several | - | bin35_IDBA_re-assembly_contigs.fa_assembly.RAST.CDS.1466 and bin35_IDBA_re-assembly_contigs.fa_assembly.RAST.CDS.2284 and bin35_IDBA_re-assembly_contigs.fa_assembly.RAST.CDS.2284_mRNA and bin35_IDBA_re-assembly_contigs.fa_assembly.RAST.CDS.724_mRNA and bin35_IDBA_re-assembly_contigs.fa_assembly.RAST.CDS.724 | -
rxn05539_c0: oligopeptide-transporting ATPase | H2O [cytosol] + ATP [cytosol] + Cys-Gly [extracellular space] -> ADP [cytosol] + Phosphate [cytosol] + H+ [cytosol] + Cys-Gly [cytosol] | several | 3.6.3.23 | bin35_IDBA_re-assembly_contigs.fa_assembly.RAST.CDS.1469 and bin35_IDBA_re-assembly_contigs.fa_assembly.RAST.CDS.1469_mRNA | -
rxn05535_c0: oligopeptide-transporting ATPase | H2O [cytosol] + ATP [cytosol] + Gly-Met [extracellular space] -> ADP [cytosol] + Phosphate [cytosol] + H+ [cytosol] + Gly-Met [cytosol] | several | 3.6.3.23 | bin35_IDBA_re-assembly_contigs.fa_assembly.RAST.CDS.1469 and bin35_IDBA_re-assembly_contigs.fa_assembly.RAST.CDS.1469_mRNA | -
rxn05533_c0: oligopeptide-transporting ATPase | H2O [cytosol] + ATP [cytosol] + ala-L-asp-L [extracellular space] -> ADP [cytosol] + Phosphate [cytosol] + H+ [cytosol] + ala-L-asp-L [cytosol] | several | 3.6.3.23 | bin35_IDBA_re-assembly_contigs.fa_assembly.RAST.CDS.1469 and bin35_IDBA_re-assembly_contigs.fa_assembly.RAST.CDS.1469_mRNA | -
rxn12850_c0: Gly-Phe ABC transporters | H2O [cytosol] + ATP [cytosol] + Gly-Phe [extracellular space] -> ADP [cytosol] + Phosphate [cytosol] + H+ [cytosol] + Gly-Phe [cytosol] | several | 3.A.1.5.- | bin35_IDBA_re-assembly_contigs.fa_assembly.RAST.CDS.1469 and bin35_IDBA_re-assembly_contigs.fa_assembly.RAST.CDS.1469_mRNA | -
rxn12848_c0: Gly-Cys ABC transporters | H2O [cytosol] + ATP [cytosol] + Gly-Cys [extracellular space] -> ADP [cytosol] + Phosphate [cytosol] + H+ [cytosol] + Gly-Cys [cytosol] | several | 3.A.1.5.- | bin35_IDBA_re-assembly_contigs.fa_assembly.RAST.CDS.434 and bin35_IDBA_re-assembly_contigs.fa_assembly.RAST.CDS.1469 and bin35_IDBA_re-assembly_contigs.fa_assembly.RAST.CDS.435 and bin35_IDBA_re-assembly_contigs.fa_assembly.RAST.CDS.1469_mRNA | -
rxn05547_c0: oligopeptide-transporting ATPase | H2O [cytosol] + ATP [cytosol] + Gly-Gln [extracellular space] -> ADP [cytosol] + Phosphate [cytosol] + H+ [cytosol] + Gly-Gln [cytosol] | several | 3.6.3.23 | bin35_IDBA_re-assembly_contigs.fa_assembly.RAST.CDS.1469 and bin35_IDBA_re-assembly_contigs.fa_assembly.RAST.CDS.1469_mRNA | -
rxn05148_c0: Heme transport via ABC system | H2O [cytosol] + ATP [cytosol] + Heme [extracellular space] -> ADP [cytosol] + Phosphate [cytosol] + Heme [cytosol] + H+ [cytosol] | several | - | (bin35_IDBA_re-assembly_contigs.fa_assembly.RAST.CDS.1685_mRNA and bin35_IDBA_re-assembly_contigs.fa_assembly.RAST.CDS.1684_mRNA and bin35_IDBA_re-assembly_contigs.fa_assembly.RAST.CDS.1685 and bin35_IDBA_re-assembly_contigs.fa_assembly.RAST.CDS.1684) or (bin35_IDBA_re-assembly_contigs.fa_assembly.RAST.CDS.592 and bin35_IDBA_re-assembly_contigs.fa_assembly.RAST.CDS.592_mRNA) | -
rxn05181_c0: Glycine betaine transport via ABC system | H2O [cytosol] + ATP [cytosol] + BET [extracellular space] -> ADP [cytosol] + Phosphate [cytosol] + H+ [cytosol] + BET [cytosol] | several | 3.A.1.12.- | bin35_IDBA_re-assembly_contigs.fa_assembly.RAST.CDS.1821 and bin35_IDBA_re-assembly_contigs.fa_assembly.RAST.CDS.1819 and bin35_IDBA_re-assembly_contigs.fa_assembly.RAST.CDS.1820 | -
rxn12851_c0: Gly-Try ABC transporters | H2O [cytosol] + ATP [cytosol] + Gly-Tyr [extracellular space] -> ADP [cytosol] + Phosphate [cytosol] + H+ [cytosol] + Gly-Tyr [cytosol] | several | 3.A.1.5.- | bin35_IDBA_re-assembly_contigs.fa_assembly.RAST.CDS.1469 and bin35_IDBA_re-assembly_contigs.fa_assembly.RAST.CDS.1469_mRNA | -
rxn05544_c0: oligopeptide-transporting ATPase | H2O [cytosol] + ATP [cytosol] + Ala-Leu [extracellular space] -> ADP [cytosol] + Phosphate [cytosol] + H+ [cytosol] + Ala-Leu [cytosol] | several | 3.6.3.23 | bin35_IDBA_re-assembly_contigs.fa_assembly.RAST.CDS.1469 and bin35_IDBA_re-assembly_contigs.fa_assembly.RAST.CDS.1469_mRNA | -
rxn05517_c0: cadminum transport out via antiport | H+ [extracellular space] + K+ [extracellular space] + Cd2+ [cytosol] <-> H+ [cytosol] + K+ [cytosol] + Cd2+ [extracellular space] | several | - | bin35_IDBA_re-assembly_contigs.fa_assembly.RAST.CDS.1467 and bin35_IDBA_re-assembly_contigs.fa_assembly.RAST.CDS.1467_mRNA | -
rxn05537_c0: oligopeptide-transporting ATPase | H2O [cytosol] + ATP [cytosol] + gly-asp-L [extracellular space] -> ADP [cytosol] + Phosphate [cytosol] + H+ [cytosol] + gly-asp-L [cytosol] | several | 3.6.3.23 | bin35_IDBA_re-assembly_contigs.fa_assembly.RAST.CDS.1469 and bin35_IDBA_re-assembly_contigs.fa_assembly.RAST.CDS.1469_mRNA | -
rxn05538_c0: Dipeptide transport via ABC system (gly-pro-L) | H2O [cytosol] + ATP [cytosol] + gly-pro-L [extracellular space] -> ADP [cytosol] + Phosphate [cytosol] + H+ [cytosol] + gly-pro-L [cytosol] | several | 3.A.1.5.- | bin35_IDBA_re-assembly_contigs.fa_assembly.RAST.CDS.1469 and bin35_IDBA_re-assembly_contigs.fa_assembly.RAST.CDS.1469_mRNA | -
rxn12849_c0: Gly-Leu ABC transporters | H2O [cytosol] + ATP [cytosol] + Gly-Leu [extracellular space] -> ADP [cytosol] + Phosphate [cytosol] + H+ [cytosol] + Gly-Leu [cytosol] | several | 3.A.1.5.- | bin35_IDBA_re-assembly_contigs.fa_assembly.RAST.CDS.1469 and bin35_IDBA_re-assembly_contigs.fa_assembly.RAST.CDS.1469_mRNA | -
rxn05223_c0: Biotin ABC transporter | H2O [cytosol] + ATP [cytosol] + BIOT [extracellular space] -> ADP [cytosol] + Phosphate [cytosol] + H+ [cytosol] + BIOT [cytosol] | several | - | bin35_IDBA_re-assembly_contigs.fa_assembly.RAST.CDS.1191_mRNA and bin35_IDBA_re-assembly_contigs.fa_assembly.RAST.CDS.1192 and bin35_IDBA_re-assembly_contigs.fa_assembly.RAST.CDS.1193 and bin35_IDBA_re-assembly_contigs.fa_assembly.RAST.CDS.1194 and bin35_IDBA_re-assembly_contigs.fa_assembly.RAST.CDS.1193_mRNA and bin35_IDBA_re-assembly_contigs.fa_assembly.RAST.CDS.1192_mRNA and bin35_IDBA_re-assembly_contigs.fa_assembly.RAST.CDS.1191 and bin35_IDBA_re-assembly_contigs.fa_assembly.RAST.CDS.1194_mRNA | -
rxn05534_c0: Dipeptide transport via ABC system (gly-glu) | H2O [cytosol] + ATP [cytosol] + gly-glu-L [extracellular space] -> ADP [cytosol] + Phosphate [cytosol] + H+ [cytosol] + gly-glu-L [cytosol] | several | - | bin35_IDBA_re-assembly_contigs.fa_assembly.RAST.CDS.1469 and bin35_IDBA_re-assembly_contigs.fa_assembly.RAST.CDS.1469_mRNA | -
rxn05540_c0: oligopeptide-transporting ATPase | H2O [cytosol] + ATP [cytosol] + Ala-Gln [extracellular space] -> ADP [cytosol] + Phosphate [cytosol] + H+ [cytosol] + Ala-Gln [cytosol] | several | 3.6.3.23 | bin35_IDBA_re-assembly_contigs.fa_assembly.RAST.CDS.1469 and bin35_IDBA_re-assembly_contigs.fa_assembly.RAST.CDS.1469_mRNA | -
rxn05155_c0: ATP phosphohydrolase (polar-amino-acid-importing) | H2O [cytosol] + ATP [cytosol] + L-Glutamine [extracellular space] -> ADP [cytosol] + Phosphate [cytosol] + L-Glutamine [cytosol] + H+ [cytosol] | several | 7.4.2.1, 3.6.3.21 | bin35_IDBA_re-assembly_contigs.fa_assembly.RAST.CDS.2849_mRNA and bin35_IDBA_re-assembly_contigs.fa_assembly.RAST.CDS.2849 | -
rxn05536_c0: Dipeptide transport via ABC system (met-ala) | H2O [cytosol] + ATP [cytosol] + met-L-ala-L [extracellular space] -> ADP [cytosol] + Phosphate [cytosol] + H+ [cytosol] + met-L-ala-L [cytosol] | several | 3.A.1.5.- | bin35_IDBA_re-assembly_contigs.fa_assembly.RAST.CDS.1469 and bin35_IDBA_re-assembly_contigs.fa_assembly.RAST.CDS.1469_mRNA | -
rxn05546_c0: Dipeptide transport via ABC system (gly-asn) | H2O [cytosol] + ATP [cytosol] + gly-asn-L [extracellular space] -> ADP [cytosol] + Phosphate [cytosol] + H+ [cytosol] + gly-asn-L [cytosol] | several | 3.A.1.5.- | bin35_IDBA_re-assembly_contigs.fa_assembly.RAST.CDS.1469 and bin35_IDBA_re-assembly_contigs.fa_assembly.RAST.CDS.1469_mRNA | -
rxn05543_c0: oligopeptide-transporting ATPase | H2O [cytosol] + ATP [cytosol] + Ala-His [extracellular space] -> ADP [cytosol] + Phosphate [cytosol] + H+ [cytosol] + Ala-His [cytosol] | several | 3.6.3.23 | bin35_IDBA_re-assembly_contigs.fa_assembly.RAST.CDS.1469 and bin35_IDBA_re-assembly_contigs.fa_assembly.RAST.CDS.1469_mRNA | -
rxn05305_c0: L-lysine transport out via proton antiport reversible | L-Lysine [cytosol] + H+ [extracellular space] -> L-Lysine [extracellular space] + H+ [cytosol] | several | - | bin35_IDBA_re-assembly_contigs.fa_assembly.RAST.CDS.734 and bin35_IDBA_re-assembly_contigs.fa_assembly.RAST.CDS.2091 and bin35_IDBA_re-assembly_contigs.fa_assembly.RAST.CDS.2091_mRNA and bin35_IDBA_re-assembly_contigs.fa_assembly.RAST.CDS.734_mRNA | -
rxn31759_c0: - | Methanamine [cytosol] <-> Methanamine [extracellular space] | several | - | bin35_IDBA_re-assembly_contigs.fa_assembly.RAST.CDS.3037 and bin35_IDBA_re-assembly_contigs.fa_assembly.RAST.CDS.3037_mRNA and bin35_IDBA_re-assembly_contigs.fa_assembly.RAST.CDS.3036 and bin35_IDBA_re-assembly_contigs.fa_assembly.RAST.CDS.3036_mRNA | -
rxn33011_c0: - | (CH3)2NH [cytosol] <-> (CH3)2NH [extracellular space] | several | - | bin35_IDBA_re-assembly_contigs.fa_assembly.RAST.CDS.2827_mRNA and bin35_IDBA_re-assembly_contigs.fa_assembly.RAST.CDS.2827 | -
rxn10470_c0: Methanethiol Transport | MTTL [extracellular space] <-> MTTL [cytosol] | several | - | - | -
rxn05730_c0: Tetrathionate transport in via proton symport | H+ [extracellular space] + Tetrathionate [extracellular space] <-> H+ [cytosol] + Tetrathionate [cytosol] | several | - | - | -
rxn10471_c0: Methane Transport | Methane [extracellular space] <-> Methane [cytosol] | several | - | - | -
rxn05195_c0: ATP phosphohydrolase (ferric-ion-transporting) | H2O [cytosol] + ATP [cytosol] + fe3 [extracellular space] -> ADP [cytosol] + Phosphate [cytosol] + H+ [cytosol] + fe3 [cytosol] | several | 3.6.3.30 | - | -
rxn08691_c0: hydrogen transport via diffusion (extracellular to periplasm) | H2 [cytosol] <-> H2 [extracellular space] | several | - | - | -
rxn08350_c0: D-lactate transport via proton symport (periplasm) | H+ [extracellular space] + D-Lactate [extracellular space] <-> H+ [cytosol] + D-Lactate [cytosol] | several | - | - | -
rxn10421_c0: 4-Aminobenzoate mitochondrial transport via symport | H+ [extracellular space] + ABEE [extracellular space] -> ABEE [cytosol] + H+ [cytosol] | several | - | - | -
rxn05519_c0: chorismate transport in/out via proton symport | H+ [extracellular space] + Chorismate [extracellular space] -> H+ [cytosol] + Chorismate [cytosol] | several | - | - | -
rxn10481_c0: Copper transport via ABC system | H2O [cytosol] + ATP [cytosol] + Cu2+ [extracellular space] -> ADP [cytosol] + Phosphate [cytosol] + Cu2+ [cytosol] + H+ [cytosol] | several | - | bin35_IDBA_re-assembly_contigs.fa_assembly.RAST.CDS.488 and bin35_IDBA_re-assembly_contigs.fa_assembly.RAST.CDS.614 | -
rxn05528_c0: Copper-transporting ATPase | H2O [cytosol] + ATP [cytosol] + Cu2+ [cytosol] -> ADP [cytosol] + Phosphate [cytosol] + Cu2+ [extracellular space] + H+ [cytosol] | several | 3.6.3.-, 3.6.3.4 | bin35_IDBA_re-assembly_contigs.fa_assembly.RAST.CDS.488 and bin35_IDBA_re-assembly_contigs.fa_assembly.RAST.CDS.614 | -
rxn05315_c0: ZN2t4 | Zn2+ [cytosol] + H+ [extracellular space] + K+ [extracellular space] <-> Zn2+ [extracellular space] + H+ [cytosol] + K+ [cytosol] | several | - | bin35_IDBA_re-assembly_contigs.fa_assembly.RAST.CDS.1467 and bin35_IDBA_re-assembly_contigs.fa_assembly.RAST.CDS.1467_mRNA | -
rxn43657_c0: Zn2+:proton symport | Zn2+ [extracellular space] + H+ [extracellular space] -> Zn2+ [cytosol] + H+ [cytosol] | several | - | bin35_IDBA_re-assembly_contigs.fa_assembly.RAST.CDS.111 and bin35_IDBA_re-assembly_contigs.fa_assembly.RAST.CDS.111_mRNA | -

Genes: bin35_IDBA_re-assembly_contigs.fa_assembly.RAST.CDS.488, bin35_IDBA_re-assembly_contigs.fa_assembly.RAST.CDS.614, bin35_IDBA_re-assembly_contigs.fa_assembly.RAST.CDS.1469, bin35_IDBA_re-assembly_contigs.fa_assembly.RAST.CDS.1469_mRNA, bin35_IDBA_re-assembly_contigs.fa_assembly.RAST.CDS.3274_mRNA, bin35_IDBA_re-assembly_contigs.fa_assembly.RAST.CDS.3274, bin35_IDBA_re-assembly_contigs.fa_assembly.RAST.CDS.1466, bin35_IDBA_re-assembly_contigs.fa_assembly.RAST.CDS.2284, bin35_IDBA_re-assembly_contigs.fa_assembly.RAST.CDS.2284_mRNA, bin35_IDBA_re-assembly_contigs.fa_assembly.RAST.CDS.724_mRNA, bin35_IDBA_re-assembly_contigs.fa_assembly.RAST.CDS.724, bin35_IDBA_re-assembly_contigs.fa_assembly.RAST.CDS.434, bin35_IDBA_re-assembly_contigs.fa_assembly.RAST.CDS.435, bin35_IDBA_re-assembly_contigs.fa_assembly.RAST.CDS.1685_mRNA, bin35_IDBA_re-assembly_contigs.fa_assembly.RAST.CDS.1684_mRNA, bin35_IDBA_re-assembly_contigs.fa_assembly.RAST.CDS.1685, bin35_IDBA_re-assembly_contigs.fa_assembly.RAST.CDS.1684, bin35_IDBA_re-assembly_contigs.fa_assembly.RAST.CDS.592, bin35_IDBA_re-assembly_contigs.fa_assembly.RAST.CDS.592_mRNA, bin35_IDBA_re-assembly_contigs.fa_assembly.RAST.CDS.1821, bin35_IDBA_re-assembly_contigs.fa_assembly.RAST.CDS.1819, bin35_IDBA_re-assembly_contigs.fa_assembly.RAST.CDS.1820, bin35_IDBA_re-assembly_contigs.fa_assembly.RAST.CDS.1467, bin35_IDBA_re-assembly_contigs.fa_assembly.RAST.CDS.1467_mRNA, bin35_IDBA_re-assembly_contigs.fa_assembly.RAST.CDS.1191_mRNA, bin35_IDBA_re-assembly_contigs.fa_assembly.RAST.CDS.1192, bin35_IDBA_re-assembly_contigs.fa_assembly.RAST.CDS.1193, bin35_IDBA_re-assembly_contigs.fa_assembly.RAST.CDS.1194, bin35_IDBA_re-assembly_contigs.fa_assembly.RAST.CDS.1193_mRNA, bin35_IDBA_re-assembly_contigs.fa_assembly.RAST.CDS.1192_mRNA, bin35_IDBA_re-assembly_contigs.fa_assembly.RAST.CDS.1191, bin35_IDBA_re-assembly_contigs.fa_assembly.RAST.CDS.1194_mRNA, bin35_IDBA_re-assembly_contigs.fa_assembly.RAST.CDS.2849_mRNA, bin35_IDBA_re-assembly_contigs.fa_assembly.RAST.CDS.2849, bin35_IDBA_re-assembly_contigs.fa_assembly.RAST.CDS.734, bin35_IDBA_re-assembly_contigs.fa_assembly.RAST.CDS.2091, bin35_IDBA_re-assembly_contigs.fa_assembly.RAST.CDS.2091_mRNA, bin35_IDBA_re-assembly_contigs.fa_assembly.RAST.CDS.734_mRNA, bin35_IDBA_re-assembly_contigs.fa_assembly.RAST.CDS.3037, bin35_IDBA_re-assembly_contigs.fa_assembly.RAST.CDS.3037_mRNA, bin35_IDBA_re-assembly_contigs.fa_assembly.RAST.CDS.3036, bin35_IDBA_re-assembly_contigs.fa_assembly.RAST.CDS.3036_mRNA, bin35_IDBA_re-assembly_contigs.fa_assembly.RAST.CDS.2827_mRNA, bin35_IDBA_re-assembly_contigs.fa_assembly.RAST.CDS.2827, bin35_IDBA_re-assembly_contigs.fa_assembly.RAST.CDS.111, bin35_IDBA_re-assembly_contigs.fa_assembly.RAST.CDS.111_mRNA